Glutamate metabolism in Enterobacter lignolyticus SCF1
Subsystem of EMBL GEMs Enterobacter lignolyticus SCF1, a genome-scale metabolic model of Enterobacter lignolyticus SCF1. It holds 5 reactions and 8 genes.
The model file names no subsystems; reactions are grouped by the subsystem or pathway that their identifiers have in BiGG, VMH, KEGG or MetaCyc, so a group may be only a fragment of its pathway.

reaction | equation | compartment | EC | gene rule | PMID
GLUNpp: Glutaminase | L-Glutamine + H2O -> L-Glutamate + Ammonium | periplasm | 6.3.5.5 | WP_013364826.1 | -
GLNS: Glutamine synthetase | ATP + L-Glutamate + Ammonium -> ADP + L-Glutamine + H+ + Phosphate | cytosol | 6.3.1.2 | WP_013365712.1 or WP_013368322.1 | -
GLUN: Glutaminase | L-Glutamine + H2O -> L-Glutamate + Ammonium | cytosol | 6.3.5.5 | WP_013364826.1 or WP_013365728.1 or WP_044611939.1 or WP_044612120.1 | -
GLUDxi: Glutamate dehydrogenase  NAD | L-Glutamate + H2O + Nicotinamide adenine dinucleotide -> 2-Oxoglutarate + H+ + Nicotinamide adenine dinucleotide - reduced + Ammonium | cytosol | 1.4.1.4 | WP_013366267.1 or WP_013366584.1 | -
GLUDy: Glutamate dehydrogenase (NADP) | L-Glutamate + H2O + Nicotinamide adenine dinucleotide phosphate <-> 2-Oxoglutarate + H+ + Nicotinamide adenine dinucleotide phosphate - reduced + Ammonium | cytosol | 1.4.1.4 | WP_013366267.1 or WP_013366584.1 | -